AGORA2 Escherichia coli ATCC 8739: Bile acid metabolism
Organism: Escherichia coli ATCC 8739
6 reactions and 2 genes.

- Cholate + NAD+ ⇌ 3alpha,12alpha-Dihydroxy-7-oxo-5beta-cholanate + H+ + NADH in the cytosol. 7-alpha-hydroxysteroid dehydrogenase, no gene assigned.
- Cholate [periplasm] + NAD+ [cytosol] ⇌ 3alpha,12alpha-Dihydroxy-7-oxo-5beta-cholanate [periplasm] + H+ [cytosol] + NADH [cytosol]. 7-alpha hydroxysteroid dehydrogenase, NAD+ dependent, cholate specific, periplasmatic, no gene assigned.
- chenodeoxycholate [periplasm] + NAD+ [cytosol] ⇌ 7-Dehydrochenodeoxycholate [periplasm] + H+ [cytosol] + NADH [cytosol]. 7-alpha hydroxysteroid dehydrogenase, NAD+ dependent, chenodeoxycholate specific, periplasmatic, no gene assigned.
- Glycodeoxycholic Acid + H2O → deoxycholic acid + Glycine + H+ in the periplasm. Glycodeoxycholate hydrolysis by bile salt hydrolase (EC 3.5.1.24), periplasmatic, no gene assigned.
- 3alpha,7alpha,12alpha,24-Tetrahydroxy-5beta-cholestanoyl-CoA + NAD+ ⇌ 3alpha,7alpha,12alpha-trihydroxy-24-oxo-5beta-cholestan-26-oyl-CoA(4-) + H+ + NADH in the cytosol. rxn03289, encoded by ECOLC_RS07060 or ECOLC_RS22465.
- H2O + Taurodeoxycholic acid → deoxycholic acid + Taurine in the periplasm. Taurodeoxycholate hydrolysis by bile salt hydrolase (EC 3.5.1.24), periplasmatic, no gene assigned.